Path2Models BMID000000142504: Biosynthesis of ansamycins
Organism: Enterococcus faecalis str. Symbioflor 1
1 reaction and 1 gene.
The model assigns no subsystems; reactions are grouped by the KEGG pathway of their KEGG reaction, so a group may be only a fragment of its pathway. Arrows are two-way because the pipeline did not curate directions.

reaction | equation | compartment | EC | gene rule | PMID
sedoheptulose-7-phosphate:D-glyceraldehyde-3-phosphate glycolaldehydetransferase | sedoheptulose 7-phosphate(2-) + 1-deoxy-1-imino-D-erythrose 4-phosphate <-> 3-amino-3-deoxy-D-fructose 6-phosphate + D-ribose 5-phosphate | intracellular | 2.2.1.-, 2.2.1.1 | EFS1_1337 | -